AGORA2 Escherichia coli DEC15A: Miscellaneous
Organism: Escherichia coli DEC15A
17 reactions and 30 genes.

1. ADP:alpha-D-aldose-1-phosphate adenylyltransferase
   ADP + beta-L-Aldose 1-phosphate ⇌ ADP-aldose + phosphate  (cytosol)
   Genes: WP_001090356.1

2. Amide hydrolase
   Amide + H2O ⇌ R total + Ammonium  (cytosol)
   Genes: WP_001295506.1 or BC78_RS02105

3. cyclic 2,3-diphosphoglycerate synthase
   2,3-bisphosphonato-D-glycerate(5-) + ATP + H+ ⇌ ADP + Cyclic 2,3-bisphospho-D-glycerate + phosphate  (cytosol)
   Genes: WP_001219242.1 or BC78_RS08620

4. D-Glyceraldehyde 3-phosphate phosphatase
   L-arginine + Glyceraldehyde 3-phosphate ⇌ H+ + L-N2-(2-Carboxyethyl)arginine + phosphate  (cytosol)
   Genes: BC78_RS06340 or WP_000357259.1

5. Carboxylic Acid Dissociation, EC 4.2.1.1
   CO2 + H2O ⇌ H+ + Bicarbonate  (cytosol)
   Genes: BC78_RS22150 or BC78_RS23165 or WP_000651599.1 or WP_000658652.1
   MetaNetX MNXR2856

6. Peptidylproline Cis-Trans-Isomerase, EC 5.2.1.8
   Peptidylproline-(Omega=0) ⇌ Peptidylproline-(Omega=180)  (cytosol)
   Genes: WP_000861334.1
   Rhea 16240; KEGG R04273

7. S-Adenosyl-L-Methionine:tRNA Guanine N7-Methyltransferase;, EC 2.1.1.33
   tRNA-Containing-N7-Methylguanine + S-Adenosyl-L-homocysteine + H+ ⇌ tRNA-Guanine + S-Adenosyl-L-methionine  (cytosol)
   Genes: WP_001143636.1
   Rhea 42711; KEGG R00600

8. S-Adenosyl-L-Methionine:2- (3-Carboxy-3-Aminopropyl)-L-Histidine Methyltransferase, EC 2.1.1.98
   Peptide-2-[3-Carboxy-3-(Methylammonio)Propyl]-L-Histidine + S-Adenosyl-L-homocysteine + H+ ⇌ Peptide-2-(3-Carboxy-3-Aminopropyl)-L-Histidine + S-Adenosyl-L-methionine  (cytosol)
   Genes: WP_000068701.1
   Rhea 36422; KEGG R04481

9. Aminoacyl-tRNA Aminoacylhydrolase, EC 3.1.1.29
   N-Substituted-Aminoacyl-tRNA + H2O → N-Substituted-Amino-Acid + tRNA  (cytosol)
   Genes: BC78_RS03890
   Rhea 54451; KEGG R04238

10. alcohol:NAD+ oxidoreductase
   2-Hydroxymethylnaphthalene + NAD+ ⇌ 2-Naphthaldehyde + H+ + NADH  (cytosol)
   Genes: BC78_RS16645 or BC78_RS00560 or WP_001443420.1 or BC78_RS15495 or BC78_RS22230 or WP_000737352.1 or BC78_RS02545

11. alcohol:NAD+ oxidoreductase
   1-Hydroxymethylnaphthalene + NAD+ ⇌ 1-Naphthaldehyde + H+ + NADH  (cytosol)
   Genes: BC78_RS15495 or WP_000737352.1 or BC78_RS22230 or BC78_RS02545 or BC78_RS16645 or BC78_RS00560 or WP_001443420.1

12. Orthophosphoric-monoester phosphohydrolase (alkaline optimum)
   H2O + Phosphate monoester ⇌ H+ + alcohol + phosphate  (cytosol)
   Genes: WP_000114237.1

13. NAD+:peptide-diphthamide N-(ADP-D-ribosyl)transferase
   NAD+ + Peptide diphthamide ⇌ H+ + Nicotinamide + Peptide N-(ADP-D-ribosyl)diphthamide  (cytosol)
   Genes: WP_000477811.1 or BC78_RS00145

14. primary_alcohol:NAD+ oxidoreductase
   Primary alcohol + NAD+ ⇌ Aldehyde + H+ + NADH  (cytosol)
   Genes: BC78_RS16645 or WP_001443420.1 or BC78_RS00560 or BC78_RS15495 or WP_000737352.1 or BC78_RS22230 or BC78_RS02545

15. [Acetyl-CoA carboxylase] phosphate phosphohydrolase
   [Acetyl-CoA carboxylase] phosphate + H2O ⇌ [Acetyl-CoA carboxylase] + H+ + phosphate  (cytosol)
   Genes: WP_000482896.1 or WP_000057871.1

16. Peroxidase (Multiple Substrates), EC 1.11.1.21, 1.11.1.6, 1.11.1.7
   Hydrogen peroxide + methanol → formaldehyde + 2 H2O  (cytosol)
   Genes: (BC78_RS14025 or BC78_RS02170) or (BC78_RS02170 or WP_001199180.1)
   Rhea 30694; KEGG R00602; MetaNetX MNXR103159

17. Secondary_alcohol:NAD+ oxidoreductase
   Secondary alcohol + NAD+ ⇌ H+ + Ketone + NADH  (cytosol)
   Genes: BC78_RS16645 or BC78_RS00560 or WP_001443420.1 or BC78_RS15495 or WP_000737352.1 or BC78_RS02545 or BC78_RS22230